One subsystem of AGORA2 Lachnoclostridium nov ERR2230109, a genome-scale metabolic model of Lachnoclostridium nov ERR2230109, version 2.01: 5 reactions and 4 genes.
Reactions are grouped by the subsystem they have in other AGORA2 strains.

1. N-acetylglutamate synthase, EC 2.3.1.1
   Acetyl-CoA + L-glutamate => N-acetyl-L-glutamate(2-) + CoA + H+  (cytoplasm)
   Genes: ERR2230109.contigs.RAST.CDS.2968

2. N-acetyl-g-glutamyl-phosphate reductase, EC 1.2.1.38
   2-acetamido-5-oxopentanoate + NADP+ + phosphate <=> N-acetyl-L-gamma-glutamyl phosphate(3-) + H+ + NADPH  (cytoplasm)
   Genes: ERR2230109.contigs.RAST.CDS.2970

3. Arginase, EC 3.5.3.1
   L-arginine + H2O => Ornithine + Urea  (cytoplasm)
   Genes: ERR2230109.contigs.RAST.CDS.185

4. ornithine carbamoyltransferase, EC 2.1.3.3
   Carbamoyl phosphate + Ornithine <=> L-citrulline + H+ + phosphate  (cytoplasm)
   Genes: ERR2230109.contigs.RAST.CDS.1718

5. L-Glutamate 5-Semialdehyde Dehydratase (Spontaneous)
   L-Glutamate 5-semialdehyde => 1-Pyrroline-5-carboxylate + H2O + H+  (cytoplasm)

Subsystem: Urea cycle